Exchange and demand reactions in an organism or community that the file does not name
Subsystem of SRR9206389.asm1 (Gibbons-Lab/2021_microbiome_course_data), a genome-scale metabolic model of an organism or community that the file does not name. It holds 242 reactions.

Boundary reactions, cytosol, leaves the system: P-Cresol; S-Adenosyl-4-methylthio-2-oxobutanoate; Lipoate (protein bound); Siroheme.

Boundary reactions, extracellular space, both ways: 1,4-alpha-D-glucan; 2',3'-Cyclic AMP; 2',3'-Cyclic CMP; 2',3'-Cyclic GMP; 2',3'-Cyclic UMP; 2,5-diketo-D-gluconate; 2-Aminoethylphosphonate; 2-Dehydro-D-gluconate; N 2 methyl 3 5 dinitrophenyl 4 methyl 3 5 dinitroaniline; 2 methylpropanoic acid; 2-Phosphoglycolate; 3,4-Dihydroxybenzoate; N N bis 3 5 dinitrotolyl amine; 3 AMP; 3 CMP; 3-Methylbutanoic acid; 3 methylbutanoic acid; 3 UMP; 4-Aminobutanoate; 4-Amino-5-hydroxymethyl-2-methylpyrimidine; 4-Hydroxy-benzyl alcohol; 4-Hydroxyphenylacetate; Trans 4 Hydroxy L proline; 4 Oxopentanoate; 5'-deoxyribose; 5-Methylcytosine; 5-Methylthio-D-ribose; L-alanine-L-glutamate; L-Cysteate; 3 hydroxyheptanoic acid; 3 Hydroxy 7 phenylheptanoic acid; 3 Hydroxy 6 phenylhexanoic acid; 3 Hydroxy 8 phenyloctanoic acid; 3 Hydroxy 5 phenylpentanoic acic; 4-aminobenzoate-glutamate; L Arabinitol; Acetoacetate; Acetaldehyde; N-Acetyl-D-glucosamine; N-Acetyl-L-glutamate; R Acetoin; Acetamide; Adenine; D-Alanine; L-Alanine; Alginate 5 units of D mannuronate completelly acetylated; N-Acetyl-D-glucosamine(anhydrous)N-Acetylmuramic acid; L-Arabinose; L-Arginine; L-Asparagine; L-Aspartate; Biotin; Butyrate (n-C4:0); Benzoate; Calcium; L-Carnosine; Cellobiose; Choline; Choline sulfate; Citrate; Chloride; Carboxymycobactin T (R=8 carbon, final carbon is carboxyl group); CO2; Carbon monoxide; Co2+; L-Carnitine; Cytosine; Copper; L-Cysteine; 2,3-dihydroxybenzoate; DAMP; Decanoate (n-C10:0); DCMP; DGMP; DIMP C10H12N4O7P; Deoxyribose; DTMP; DUMP; 1-deoxy-D-xylulose; Enterochelin; Formaldehyde; Fe2+; Iron (Fe3+); Fe(III)dicitrate; 2-3-dihydroxybenzoylserine trimer-Fe-III; Ferrypyoverdine P putida KT2440 specific; Fe-enterobactin; Folate; L-Fucose; Fumarate; Sn-Glycero-3-phosphocholine; Glycerophosphoglycerol; Sn-Glycero-3-phospho-1-inositol; Glycerophosphoserine; Beta D-Galactose; D-Galactose; Galactomannan(n=4 repeat units mannose, alpha-1,4 man); Galactomannan(n=6 repeat units mannose, alpha-1,4 man); D-Galacturonate; Glycolaldehyde; D-Glucose; Glucomannan (n=4 repeat units, glc beta-1,4 man); Glucomannan (n=6 repeat units, glc beta-1,4 man); D-Glucuronate; L-Glutamine; L-Glutamate; Beta-1,3/1,4-glucan (Barley, n=4, Glc beta1->3,4 Glc); Beta-1,3/1,4-glucan (Barley, n=6, Glc beta1->3,4 Glc); Glycine; Glycine betaine; Glycerol 2-phosphate; Glycerol 3-phosphate; Glycerol; Glycolate; Oxidized glutathione; Reduced glutathione; Guanine; Hydrogen peroxide; H2O; Hydrogen sulfide; H+; Hydroxylamine; Bicarbonate; L-Histidine; Heptanoate; Hexanoate (n-C6:0); Isobutanol; L-Isoleucine; IMP; Indole; Myo-Inositol; Iron bound extracellular staphyloferrin A; Iron bound extracellular staphyloferrin B; Potassium; D-Lactate; L-Lactate; Lactose; L-Leucine; Lipoate; Laminaribiose; L-Lysine; M-Xylene; D-Malate; L-Malate; Maltose; D-Mannose; 2(alpha-D-Mannosyl)-D-glycerate; Mannotetraose; Methanol; D-Methionine.

Boundary reactions, extracellular space, both ways: L-Methionine; 1-O-methyl-Beta-D-glucuronate; L methionine R oxide; L Methionine S oxide; Magnesium; Manganese; Molybdate; Methanesulfonate; Nitrogen; Nicotinamide; Ammonium; Nitrite; Nitrate; Nitric oxide; O2; Octanoate (n-C8:0); Ornithine; Oxalate; P-methyltoluene; Phenylacetaldehyde; Phenylethyl alcohol; Phenethylamine; L-Phenylalanine; 7 Phenylheptanoic acid; 6 Phenylhexanoic acid; Protoheme; 8 Phenyloctanoic acid; 5 phenylvaleric acid; Phosphate; Pimelate; Diphosphate; Phosphonate; L-Proline; L-Prolinylglycine; O-Phospho-L-serine; Pentanoate; Putrescine; Pyoverdine P putida specific; Alpha-D-Ribose 5-phosphate; Raffinose; D-Ribose; Riboflavin C17H20N4O6; L-Rhamnose; Sulfur; Salicylate; Salmochelin-S2-Fe-III; Salmochelin-S4; Salmochelin-S4-Fe-III; Salmochelin-SX; D-Sorbitol; Selenate; D-Serine; L-Serine; Siroheme; Selenite; Sulfite; Sulfate; Spermidine; Staphyloferrin A; Staphyloferrin B; Succinate; Sucrose; D-tartrate; Taurine; Thiamin; L-Threonine; L-Threonine O-3-phosphate; Thymine; 2 4 6 Trinitrotoluene; Toluene; Trehalose; L-Tryptophan; Thiosulfate; L-Tyrosine; Undecaprenyl diphosphate; Undecaprenyl phosphate; UDPglucose; Uracil; Urate; Urea; L-Valine; Xanthine; Xanthosine 5'-phosphate; Xylotriose; D-Xylose; Xylan (4 backbone units, 1 glcur side chain); Xylobiose; Zinc.